699186.6 (emmamglass/Bacterial_Pathogens_GENRE_Database): Purine metabolism
Organism: Enterococcus faecalis R712
98 reactions and 131 genes.
The model file names no subsystems; reactions are grouped by the subsystem or pathway that their identifiers have in BiGG, VMH, KEGG or MetaCyc, so a group may be only a fragment of its pathway.
The model names genes by KEGG entries, such as sti:Sthe_0940. These are probably homologs, not this organism's own genes.

1. Deoxyadenosine 5'-Triphosphate:Dna Deoxynucleotidyltransferase (Dna-Directed) (rxn05816_c), EC 2.7.7.7
   PPi -> dATP  (cytosol)
   Genes: sti:Sthe_0940 or efa:EF0002 or efl:EF62_2567 or efa:EF0878 or aaxa:NCTC10138_00417 or rrs:RoseRS_1899 or kbs:EPA93_43445 or efl:EF62_2665 or rgn:RGna_12450 or ban:BA_0019 or dau:Daud_0562 or efd:EFD32_2376 or efa:EF2736 or efq:DR75_103 or ttk:TST_0380 or ene:ENT_19450

2. dATP:pyruvate 2-O-phosphotransferase (rxn35439_c), EC 2.7.1.40
   Phosphoenolpyruvate + H+ + dADP <-> Pyruvate + dATP  (cytosol)
   Genes: efl:EF62_1484

3. GTP:pyruvate 2-O-phosphotransferase (rxn35442_c), EC 2.7.1.40
   GDP + Phosphoenolpyruvate + H+ <-> Pyruvate + GTP  (cytosol)
   Genes: efl:EF62_1484

4. dATP:pyruvate O2-phosphotransferase (rxn35430_c), EC 2.7.1.40
   Phosphoenolpyruvate + H+ + dGDP <-> Pyruvate + dGTP  (cytosol)
   Genes: efl:EF62_1484

5. 2'-Deoxyguanosine 5'-triphosphate diphosphohydrolase (rxn32974_c), EC 3.6.1.-, 3.6.1.19
   H2O + dGTP -> dGMP + PPi + 2 H+  (cytosol)
   Genes: htq:FRZ44_51300 or ntr:B0W44_04475 or gct:GC56T3_0826 or efs:EFS1_2671

6. 2'-Deoxyguanosine 5'-monophosphate phosphohydrolase (rxn32378_c), EC 3.1.3.5
   H2O + dGMP -> Deoxyguanosine + Phosphate  (cytosol)
   Genes: bana:BARAN1_0251 or gwc:GWCH70_2912 or pste:PSTEL_07250 or efi:OG1RF_10056

7. dGTP triphosphohydrolase (rxn01352_c), EC 3.1.5.1
   H2O + dGTP <-> Deoxyguanosine + H+ + Triphosphate  (cytosol)
   Genes: efd:EFD32_1615 or stan:STA3757_46510

8. Dgmp Phosphotransferase (rxn32939_c), EC 2.7.4.12, 2.7.4.8
   ATP + H+ + dGMP <-> ADP + dGDP  (cytosol)
   Genes: efq:DR75_1303 or efa:EF3127

9. 2'-Deoxyguanosine 5'-diphosphate:oxidized-thioredoxin (rxn30429_c), EC 1.17.4.1
   GDP + trdrd <-> dGDP + H2O + trdox  (cytosol)
   Genes: efa:EF0470 or jpo:G7058_09485 or apc:HIMB59_00005020 or efa:EF0471

10. Dgdp Phosphotransferase (rxn33383_c), EC 2.7.4.6
   ATP + dGDP <-> ADP + dGTP  (cytosol)
   Genes: efa:EF1036

11. 2'-Deoxyadenosine 5'-diphosphate:oxidized-thioredoxin (rxn30428_c), EC 1.17.4.1
   ADP + trdrd <-> H2O + dADP + trdox  (cytosol)
   Genes: efa:EF0470 or jpo:G7058_09485 or apc:HIMB59_00005020 or efa:EF0471

12. Atp:Damp Phosphotransferase (rxn32473_c), EC 2.7.4.11, 2.7.4.3
   ATP + H+ + dAMP <-> dADP + ADP  (cytosol)
   Genes: efa:EF0228

13. Dadp Phosphotransferase (rxn31847_c), EC 2.7.4.6
   ATP + dADP <-> ADP + dATP  (cytosol)
   Genes: efa:EF1036

14. Deoxyguanosine 5'-Triphosphate:Dna Deoxynucleotidyltransferase (Dna-Directed) (rxn05817_c), EC 2.7.7.7
   PPi -> dGTP  (cytosol)
   Genes: sti:Sthe_0940 or efa:EF0002 or efl:EF62_2567 or efa:EF0878 or aaxa:NCTC10138_00417 or rrs:RoseRS_1899 or kbs:EPA93_43445 or efl:EF62_2665 or rgn:RGna_12450 or ban:BA_0019 or dau:Daud_0562 or efd:EFD32_2376 or efa:EF2736 or efq:DR75_103 or ttk:TST_0380 or ene:ENT_19450

15. AMP polynucleotidylexotransferase (rxn38266_c), EC 2.7.7.19, 2.7.7.48, 2.7.7.6
   PPi -> ATP  (cytosol)
   Genes: efa:EF1146 or efl:EF62_0196 or efl:EF62_0603 or asac:ATHSA_0072 or coo:CCU_27490 or efa:EF3237 or efl:EF62_0295

16. Gtp:Rna Guanylyltransferase (Dna-Directed) (rxn05846_c), EC 2.7.7.48, 2.7.7.6
   PPi -> GTP  (cytosol)
   Genes: efa:EF1146 or efl:EF62_0196 or efl:EF62_0603 or asac:ATHSA_0072 or coo:CCU_27490 or efa:EF3237 or efl:EF62_0295

17. Adenylate Cyclase, Nucleus (rxn35429_c), EC 4.6.1.1
   ATP -> cAMP + PPi + H+  (cytosol)
   Genes: aba:Acid345_2395 or arp:NIES39_E02730 or dsf:UWK_00157 or bof:FQV39_14950 or rhl:LPU83_pLPU83d0820 or lfs:HFV01_24045 or dfl:DFE_0830 or ter:Tery_3412

18. Adenosine 3',5'-Phosphate 5'-Nucleotidohydrolase, Nucleus (rxn35432_c), EC 3.1.4.17, 3.1.4.53
   H2O + cAMP -> AMP + H+  (cytosol)
   Genes: fsy:FsymDg_3445 or ncv:NCAV_1099 or ccoh:SAMEA4530647_0482 or nbv:T478_0418

19. Guanylate Cyclase, Nucleus (rxn35443_c), EC 4.6.1.1, 4.6.1.2
   GTP -> cGMP + PPi + H+  (cytosol)
   Genes: aba:Acid345_2395 or arp:NIES39_E02730 or dsf:UWK_00157 or bof:FQV39_14950 or rhl:LPU83_pLPU83d0820 or lfs:HFV01_24045 or dfl:DFE_0830 or ter:Tery_3412

20. Glutamine Ribosylpyrophosphate 5-Phosphate Amidotransferase (rxn28100_c), EC 2.4.2.14
   PRPP + H2O + L-Glutamine -> 5-Phosphoribosylamine + PPi + L-Glutamate + H+  (cytosol)
   Genes: efa:EF1781

21. Phosphoribosylglycinamide Synthetase (rxn27916_c), EC 6.3.4.13
   ATP + Glycine + 5-Phosphoribosylamine -> GAR + ADP + Phosphate + H+  (cytosol)
   Genes: efa:EF1777

22. Phosphoribosylglycinamide Formyltransferase (rxn32750_c), EC 2.1.2.2
   10-Formyltetrahydrofolate + GAR <-> H+ + Tetrahydrofolate + N-Formyl-GAR  (cytosol)
   Genes: efa:EF1779

23. 10-Formyltetrahydrofolate:5'-phosphoribosyl-5-amino-4- (rxn27692_c), EC 2.1.2.3
   10-Formyltetrahydrofolate + AICAR <-> FAICAR + Tetrahydrofolate  (cytosol)
   Genes: efa:EF1778

24. IMP 1,2-hydrolase (decyclizing) (rxn30710_c), EC 2.1.2.3, 3.5.4.10
   FAICAR -> H2O + IMP  (cytosol)
   Genes: efa:EF1778

25. IMP dehydrogenase (rxn27944_c), EC 1.1.1.205
   IMP + H2O + NAD <-> XMP + NADH + H+  (cytosol)
   Genes: mfe:Mefer_1507 or pit:PIN17_A0095 or efa:EF3293

26. Gmp Synthetase (rxn27919_c), EC 6.3.4.1, 6.3.5.2
   ATP + NH3 + XMP -> PPi + AMP + 3 H+ + GMP  (cytosol)
   Genes: efa:EF0167 or lsz:JCM16776_0247 or chv:CHELV3228_0390

27. Inosine-5'-Phosphate:Nadp+ Oxidoreductase (Aminating) (rxn00837_c), EC 1.6.6.8, 1.7.1.7
   NADPH + 2 H+ + GMP -> NADP + NH3 + IMP  (cytosol)
   Genes: efa:EF2429

28. 5'-AMP nucleotidase (rxn30907_c), EC 3.1.3.5, 3.1.3.99
   H2O + IMP <-> Phosphate + Inosine  (cytosol)
   Genes: bana:BARAN1_0251 or gwc:GWCH70_2912 or pste:PSTEL_07250 or efi:OG1RF_10056

29. Inosinase (rxn37600_c), EC 3.2.2.1, 3.2.2.2
   Inosine + H2O <-> HYXN + beta-D-Ribofuranose  (cytosol)
   Genes: efd:EFD32_2156 or ppe:PEPE_0161

30. Hypoxanthine:Nad+ Oxidoreductase (rxn32917_c), EC 1.17.1.4
   H2O + NAD + HYXN <-> NADH + H+ + XAN  (cytosol)
   Genes: bce:BC3165 or mta:Moth_1999

31. Xmp:Pyrophosphate Phosphoribosyltransferase (rxn33365_c), EC 2.4.2.22, 2.4.2.8
   XAN + PRPP -> PPi + H+ + XMP  (cytosol)
   Genes: dap:Dacet_2151 or efa:EF2365 or efa:EF0264

32. GMP synthase (rxn38134_c), EC 6.3.5.2
   H2O + ATP + L-Glutamine + XMP -> PPi + AMP + L-Glutamate + 3 H+ + GMP  (cytosol)
   Genes: efa:EF0167 or lsz:JCM16776_0247 or chv:CHELV3228_0390

33. 5'-AMP nucleotidase (rxn30908_c), EC 3.1.3.5
   H2O + GMP <-> Phosphate + Guanosine  (cytosol)
   Genes: bana:BARAN1_0251 or gwc:GWCH70_2912 or pste:PSTEL_07250 or efi:OG1RF_10056

34. Guanosine ribohydrolase (rxn15229_c), EC 3.2.2.1
   Guanosine + H2O <-> Guanine + beta-D-Ribofuranose  (cytosol)
   Genes: efd:EFD32_2156 or ppe:PEPE_0161

35. Diphosphate 5-Phospho-Alpha-D-Ribosyltransferase (rxn32386_c), EC 2.4.2.22, 2.4.2.7, 2.4.2.8
   Guanine + PRPP -> PPi + H+ + GMP  (cytosol)
   Genes: dap:Dacet_2151 or efa:EF1687 or efa:EF2365 or efa:EF0264 or syf:Synpcc7942_2454

36. Guanylate Kinase (rxn32176_c), EC 2.7.4.8
   ATP + H+ + GMP <-> ADP + GDP  (cytosol)
   Genes: efq:DR75_1303 or efa:EF3127

37. Guanine Deaminase (rxn33256_c), EC 3.5.4.3
   H2O + H+ + Guanine -> NH3 + XAN  (cytosol)
   Genes: ene:ENT_16430

38. RXN0-363 (rxn32246_c), EC 3.2.2.1, 3.2.2.8
   Xanthosine + H2O <-> D-Ribose + XAN  (cytosol)
   Genes: efd:EFD32_2156 or ppe:PEPE_0161

39. Xanthine Dehydrogenase (rxn31779_c), EC 1.1.1.204, 1.17.1.4
   H2O + NAD + XAN <-> Urate + NADH + H+  (cytosol)
   Genes: bce:BC3165 or mta:Moth_1999

40. Urate,Nadh:Oxygen Oxidoreductase (5-Hydroxyisourate Forming) (rxn16356_c), EC 1.14.13.113
   NADH + O2 + H+ + Urate -> 5-Hydroxyisourate + H2O + NAD  (cytosol)
   Genes: kgy:EHF36_08190

41. Xanthosine:Orthophosphate Ribosyltransferase (rxn33382_c), EC 2.4.2.-, 2.4.2.1
   XAN + Ribose 1-phosphate -> Phosphate + Xanthosine  (cytosol)
   Genes: efa:EF0186 or efa:EF0187

42. Deoxyguanosine:orthophosphate ribosyltransferase (rxn01446_c), EC 2.4.2.1, 2.4.2.4
   Guanine + deoxyribose-1-phosphate -> Phosphate + Deoxyguanosine  (cytosol)
   Genes: efa:EF0186 or efa:EF0187

43. Purine Nucleoside Phosphorylase (rxn30189_c), EC 2.4.2.1, 2.4.2.15
   Guanine + Ribose 1-phosphate -> Phosphate + Guanosine  (cytosol)
   Genes: efa:EF0186 or efa:EF0187

44. N-Ribosyladenine Ribohydrolase (rxn37586_c), EC 3.2.2.1, 3.2.2.7
   Adenosine + H2O <-> Adenine + beta-D-Ribofuranose  (cytosol)
   Genes: efd:EFD32_2156 or ppe:PEPE_0161

45. ADENPRIBOSYLTRAN-RXN (rxn38024_c), EC 2.4.2.7, 2.4.2.8
   PRPP + Adenine -> PPi + AMP + H+  (cytosol)
   Genes: efa:EF1687 or efa:EF0264 or syf:Synpcc7942_2454

46. Purine Nucleoside Phosphorylase (rxn30188_c), EC 2.4.2.1
   Phosphate + Adenosine <-> Adenine + Ribose 1-phosphate  (cytosol)
   Genes: efa:EF0186 or efa:EF0187

47. Deoxyadenosine:orthophosphate ribosyltransferase (rxn01859_c), EC 2.4.2.1
   Adenine + deoxyribose-1-phosphate -> Phosphate + Deoxyadenosine  (cytosol)
   Genes: efa:EF0186 or efa:EF0187

48. ATP:deoxyadenosine 5'-phosphotransferase (rxn01508_c), EC 2.7.1.76
   ATP + Deoxyadenosine <-> ADP + H+ + dAMP  (cytosol)
   Genes: law:LACWKB8_1816

49. 2'-Deoxyadenosine 5'-monophosphate phosphohydrolase (rxn33474_c), EC 3.1.3.5
   dAMP + H2O -> Deoxyadenosine + Phosphate  (cytosol)
   Genes: bana:BARAN1_0251 or gwc:GWCH70_2912 or pste:PSTEL_07250 or efi:OG1RF_10056

50. Deoxyadenosine Aminohydrolase (rxn32204_c), EC 3.5.4.4
   H2O + H+ + Deoxyadenosine <-> NH3 + Deoxyinosine  (cytosol)
   Genes: efa:EF0171

51. Adenine aminohydrolase (rxn00926_c), EC 3.5.4.2
   H2O + H+ + Adenine <-> NH3 + HYXN  (cytosol)
   Genes: efa:EF1222

52. Inosine:Phosphate Alpha-D-Ribosyltransferase (rxn01358_c), EC 2.4.2.1, 2.4.2.15
   HYXN + Ribose 1-phosphate -> Phosphate + Inosine  (cytosol)
   Genes: efa:EF0186 or efa:EF0187

53. Adenosine Deaminase (rxn31942_c), EC 3.5.4.4
   H2O + H+ + Adenosine <-> NH3 + Inosine  (cytosol)
   Genes: efa:EF0171

54. Deoxyinosine:orthophosphate ribosyltransferase (rxn01985_c), EC 2.4.2.1, 2.4.2.4
   HYXN + deoxyribose-1-phosphate -> Deoxyinosine + Phosphate  (cytosol)
   Genes: efa:EF0186 or efa:EF0187

55. Hypoxanthine Phosphoribosyltransferase (rxn32969_c), EC 2.4.2.8
   PRPP + HYXN -> PPi + H+ + IMP  (cytosol)
   Genes: efa:EF0264

56. ADENYLOSUCCINATE-SYNTHASE-RXN (rxn27686_c), EC 6.3.4.4
   GTP + L-Aspartate + IMP -> Phosphate + GDP + 2 H+ + Adenylosuccinate  (cytosol)
   Genes: efa:EF0014

57. 6-N-(1,2-dicarboxyethyl)AMP AMP-lyase (rxn27708_c), EC 4.3.2.2
   Adenylosuccinate <-> AMP + Fumarate  (cytosol)
   Genes: efl:EF62_2550

58. 6-N-(1,2-Dicarboxyethyl)Amp Amp-Lyase (rxn35698_c), EC 4.3.2.2
   SAICAR <-> Fumarate + AICAR  (cytosol)
   Genes: efl:EF62_2550

59. Xanthosine 5'-Phosphate Phosphohydrolase (rxn33762_c), EC 3.1.3.5
   H2O + XMP -> Phosphate + Xanthosine  (cytosol)
   Genes: bana:BARAN1_0251 or gwc:GWCH70_2912 or pste:PSTEL_07250 or efi:OG1RF_10056

60. Phosphoribosylformylglycinamidine Synthase (rxn32174_c), EC 6.3.5.3
   N-Formyl-GAR + H2O + ATP + L-Glutamine -> 5'-Phosphoribosylformylglycinamidine + ADP + Phosphate + L-Glutamate + H+  (cytosol)
   Genes: taci:TDSAC_1210 or tnr:Thena_1233

61. Phosphoribosylformylglycinamidine Cyclo-Ligase (rxn32851_c), EC 6.3.3.1
   ATP + 5'-Phosphoribosylformylglycinamidine <-> ADP + Phosphate + H+ + AIR  (cytosol)
   Genes: clt:CM240_2724 or efa:EF1780 or bpro:PMF13cell1_05378

62. 5-Amino-1-(5-Phospho-D-Ribosyl)Imidazole:Carbon-Dioxide Ligase (Adp-Forming) (rxn05114_c), EC 6.3.4.18
   AIR + ATP + H2CO3 -> 5-phosphoribosyl-5-carboxyaminoimidazole + ADP + Phosphate + 2 H+  (cytosol)
   Genes: efa:EF1786 or efa:EF2362

63. Allantoinase (rxn19141_c), EC 3.5.2.5
   (S)-(+)-allantoin + H2O -> Allantoate + H+  (cytosol)
   Genes: efd:EFD32_2577

64. Allantoate deiminase (rxn33359_c), EC 3.5.3.9
   H2O + 2 H+ + Allantoate <-> Ureidoglycine + CO2 + NH3  (cytosol)
   Genes: efa:EF2997

65. Ureidoglycine Aminohydrolase (rxn32842_c), EC 3.5.3.-, 3.5.3.26
   H2O + Ureidoglycine -> NH3 + Ureidoglycolate  (cytosol)
   Genes: efa:EF2996

66. (S)-Ureidoglycolate:NADP+ oxidoreductase (rxn02103_c), EC 1.1.1.154
   Ureidoglycolate + NADP <-> Oxalurate + NADPH + H+  (cytosol)
   Genes: efd:EFD32_0322

67. (S)-Ureidoglycolate:NAD+ oxidoreductase (rxn02102_c), EC 1.1.1.154, 1.1.1.350
   NAD + Ureidoglycolate <-> Oxalurate + NADH + H+  (cytosol)
   Genes: efd:EFD32_0322

68. 1-(5'-Phosphoribosyl)-5-Amino-4-Imidazolecarboxamide:Pyrophosphate Phosphoribosyltransferase (rxn03039_c), EC 2.4.2.7
   5-Amino-4-imidazolecarboxyamide + PRPP -> AICAR + PPi + H+  (cytosol)
   Genes: efa:EF1687 or syf:Synpcc7942_2454

69. Sulfate Adenylyltransferase (rxn33490_c), EC 2.7.7.4
   PPi + APS -> Sulfate + ATP  (cytosol)
   Genes: pmob:HG718_01310 or fer:FNB15_04195 or nmv:NITMOv2_0338 or bvl:BF3285c1_0489 or ksc:CD178_02331 or rpd:RPD_1153 or bsym:CIT39_26695

70. Adenylylsulfate Kinase (rxn27688_c), EC 2.7.1.25
   ATP + APS <-> ADP + 3-phosphoadenylylsulfate + H+  (cytosol)
   Genes: pmob:HG718_01310 or fer:FNB15_04195 or nmv:NITMOv2_0338 or bvl:BF3285c1_0489 or ksc:CD178_02331 or rpd:RPD_1153 or bsym:CIT39_26695

71. XTP pyrophosphohydrolase (rxn01962_c), EC 3.6.1.-, 3.6.1.19, 3.6.1.66
   XTP + H2O -> PPi + 2 H+ + XMP  (cytosol)
   Genes: htq:FRZ44_51300 or ntr:B0W44_04475 or gct:GC56T3_0826 or efs:EFS1_2671

72. GTP diphosphohydrolase (diphosphate-forming) (rxn33568_c), EC 3.6.1.19, 3.6.1.8
   H2O + GTP -> PPi + 2 H+ + GMP  (cytosol)
   Genes: htq:FRZ44_51300 or ntr:B0W44_04475 or gct:GC56T3_0826 or efs:EFS1_2671

73. 5'-Nucleotidase (rxn31973_c), EC 3.1.3.5
   H2O + AMP -> Phosphate + Adenosine  (cytosol)
   Genes: bana:BARAN1_0251 or gwc:GWCH70_2912 or pste:PSTEL_07250 or efi:OG1RF_10056

74. Adenylokinase (rxn27685_c), EC 2.7.4.3
   ATP + AMP + H+ <-> 2 ADP  (cytosol)
   Genes: efa:EF0228

75. ATP:carbamate phosphotransferase (rxn37674_c), EC 2.7.2.2
   ADP + 2 H+ + Carbamoylphosphate -> ATP + CO2 + NH3  (cytosol)
   Genes: efa:EF0106 or carc:NY10_818 or efs:EFS1_0581 or efa:EF0386 or efi:OG1RF_11956

76. 2',3'-Cyclic GMP 3'-nucleotidohydrolase (rxn19339_c), EC 3.1.4.16
   2',3'-Cyclic GMP + H2O <-> Gp + H+  (cytosol)
   Genes: ene:ENT_26690 or efi:OG1RF_10056

77. 3'-nucleotidase (GMP) (rxn17765_c), EC 3.1.3.6
   H2O + Gp -> Phosphate + Guanosine  (cytosol)
   Genes: ene:ENT_26690 or efi:OG1RF_10056

78. 2',3'-Cyclic AMP 3'-nucleotidohydrolase (rxn19338_c), EC 3.1.4.16
   2',3'-Cyclic AMP + H2O <-> 3'-AMP + H+  (cytosol)
   Genes: ene:ENT_26690 or efi:OG1RF_10056

79. 3'-Adenosine monophosphate phosphohydrolase (rxn17763_c), EC 3.1.3.6
   H2O + 3'-AMP -> Phosphate + Adenosine  (cytosol)
   Genes: ene:ENT_26690 or efi:OG1RF_10056

80. 3.6.4.9-RXN (rxn38233_c), EC 3.6.1.15, 3.6.1.3, 3.6.1.5
   H2O + ATP -> ADP + Phosphate + H+  (cytosol)
   Genes: rim:ROI_41340 or fva:FV113G1_24320 or bcg:BCG9842_B1472 or cmq:B840_02390 or fgg:FSB75_07295 or cbei:LF65_00678 or efs:EFS1_0239 or vah:G7081_05210 or saf:SULAZ_1426 or efi:OG1RF_10603

81. Gtp Diphosphokinase (rxn33193_c), EC 2.7.6.5
   ATP + GTP <-> Guanosine 5'-triphosphate,3'-diphosphate + AMP + 2 H+  (cytosol)
   Genes: efa:EF2671 or efa:EF1974

82. Guanosine-5'-Triphosphate,3'-Diphosphate Pyrophosphatase (rxn33412_c), EC 3.6.1.11, 3.6.1.40
   H2O + Guanosine 5'-triphosphate,3'-diphosphate -> Phosphate + H+ + Guanosine 3',5'-bis(diphosphate)  (cytosol)
   Genes: tav:G4V39_10830

83. Guanosine-3',5'-bis(diphosphate) 3'-pyrophosphohydrolase (rxn33062_c), EC 3.1.7.2
   Guanosine 3',5'-bis(diphosphate) + H2O -> PPi + GDP  (cytosol)
   Genes: efa:EF1974

84. Phosphoribosylaminoimidazole-Succinocarboxamide Synthetase (rxn37546_c), EC 6.3.2.6
   5'-Phosphoribosyl-4-carboxy-5-aminoimidazole + ATP + L-Aspartate -> SAICAR + ADP + Phosphate + 2 H+  (cytosol)
   Genes: efa:EF1785 or mik:FOE78_19025

85. ATP:IDP phosphotransferase (rxn33573_c), EC 2.7.4.6
   ATP + IDP <-> ADP + ITP  (cytosol)
   Genes: efa:EF1036

86. Inosine 5'-triphosphate pyrophosphohydrolase (rxn32148_c), EC 3.6.1.-, 3.6.1.19, 3.6.1.8
   ITP + H2O -> PPi + 2 H+ + IMP  (cytosol)
   Genes: htq:FRZ44_51300 or ntr:B0W44_04475 or gct:GC56T3_0826 or efs:EFS1_2671

87. ATP:ADP phosphatransferase (rxn14393_c)
   ->
   Genes: efa:EF1036 Closed in the default model.

88. Gdp Phosphotransferase (rxn33024_c), EC 2.7.4.6
   ATP + GDP <-> ADP + GTP  (cytosol)
   Genes: efa:EF1036

89. Atp:Didp Phosphotransferase (rxn02517_c), EC 2.7.4.6
   dIDP + ATP <-> dITP + ADP  (cytosol)
   Genes: efa:EF1036

90. 2'-Deoxyinosine-5'-triphosphate pyrophosphohydrolase (rxn02518_c), EC 3.6.1.-, 3.6.1.19
   dITP + H2O -> dIMP + PPi + 2 H+  (cytosol)
   Genes: htq:FRZ44_51300 or ntr:B0W44_04475 or gct:GC56T3_0826 or efs:EFS1_2671

91. 5-carboxyamino-1-(5-phospho-D-ribosyl)imidazole carboxymutase (rxn05115_c), EC 5.4.99.18
   5'-Phosphoribosyl-4-carboxy-5-aminoimidazole -> H+ + 5-phosphoribosyl-5-carboxyaminoimidazole  (cytosol)
   Genes: efa:EF1787

92. Adp-Ribose Pyrophosphatase (rxn28560_c), EC 3.6.1.-, 3.6.1.13, 3.6.1.21
   ADPribose + H2O -> AMP + 2 H+ + ribose-5-phosphate  (cytosol)
   Genes: efa:EF2696

93. APS:ATP adenylyltransferase (rxn35431_c), EC 2.7.7.53
   ATP + APS -> Sulfate + H+ + AppppA  (cytosol)
   Genes: mmal:CKJ54_13250

94. P1,P4-Bis(5'-Adenosyl)-Tetraphosphate Adenylohydrolase (rxn00133_c), EC 3.6.1.17, 3.6.1.61
   AppppA + H2O <-> ATP + AMP + H+  (cytosol)
   Genes: msv:Mesil_0927 or dpd:Deipe_3189

95. Bis(5'-Nucleosyl)-Tetraphosphatase (Symmetrical) (rxn35438_c), EC 3.6.1.41
   H2O + AppppA <-> 2 ADP  (cytosol)
   Genes: tin:Tint_0944

96. ADP:ATP adenylyltransferase (rxn35428_c), EC 2.7.7.53
   ATP + ADP -> Phosphate + H+ + AppppA  (cytosol)
   Genes: mmal:CKJ54_13250

97. Polyribonucleotide:Phosphate Guanylyltransferase (rxn05844_c), EC 2.7.7.8
   Phosphate -> GDP  (cytosol)
   Genes: pbq:C3V37_00190 or efs:EFS1_2498 or bprs:CK3_16960

98. Polyribonucleotide:Phosphate Adenylyltransferase (rxn05842_c), EC 2.7.7.8
   Phosphate -> ADP  (cytosol)
   Genes: pbq:C3V37_00190 or efs:EFS1_2498 or bprs:CK3_16960